Pathway: Glycine, serine and threonine metabolism - Coxiella endosymbiont of Amblyomma sculptum
KEGG pathway cend00260
Organism: Coxiella endosymbiont of Amblyomma sculptum (Prokaryotes > Bacteria > other Gammaproteobacteria > Coxiella)
Projected from a reference pathway through KEGG orthologs, so not all of it need apply to this organism.
Class: Metabolism > Amino acid metabolism

Serine is derived from 3-phospho-D-glycerate, an intermediate of glycolysis, and glycine is derived from serine. Threonine is an essential amino acid, which animals cannot synthesize. In bacteria and plants, threonine is derived from aspartate.

## Glycine cleavage system (module M00621, complete in this genome)
1. Glycine + Lipoylprotein <=> [Protein]-S8-aminomethyldihydrolipoyllysine + CO2 (R03425, EC 1.4.4.2). Catalysed by glycine cleavage system P protein (glycine dehydrogenase) subunit 1: EGQ50_00385; glycine cleavage system P protein (glycine dehydrogenase) subunit 2: EGQ50_00390.
2. [Protein]-S8-aminomethyldihydrolipoyllysine + Tetrahydrofolate <=> Dihydrolipoylprotein + 5,10-Methylenetetrahydrofolate + Ammonia (R04125, EC 2.1.2.10). Catalysed by glycine cleavage system T protein (aminomethyltransferase): gcvT (EGQ50_00375).
3. Dihydrolipoylprotein => Lipoylprotein. Dihydrolipoylprotein + NAD+ <=> Lipoylprotein + NADH + H+ (R03815, EC 1.8.1.4). Catalysed by dihydrolipoyl dehydrogenase: lpdA (EGQ50_01985).
4. From the substrate of step 2: Glycine + Tetrahydrofolate => Ammonia + 5,10-Methylenetetrahydrofolate. Glycine + Tetrahydrofolate + NAD+ <=> 5,10-Methylenetetrahydrofolate + Ammonia + CO2 + NADH + H+ (R01221, EC 1.4.1.27). Catalysed by glycine cleavage system P protein (glycine dehydrogenase) subunit 1: EGQ50_00385; glycine cleavage system P protein (glycine dehydrogenase) subunit 2: EGQ50_00390; dihydrolipoyl dehydrogenase: lpdA; glycine cleavage system T protein (aminomethyltransferase): gcvT; glycine cleavage system H protein: gcvH (EGQ50_00380).

## Serine biosynthesis, glycerate-3P => serine (module M00020, partly present)
1. 3-Phospho-D-glycerate <=> 3-Phosphonooxypyruvate. Reaction R01513. No gene is listed for this step.
2. 3-Phosphonooxypyruvate <=> O-Phospho-L-serine. O-Phospho-L-serine + 2-Oxoglutarate <=> 3-Phosphonooxypyruvate + L-Glutamate (R04173, EC 2.6.1.52). Catalysed by phosphoserine aminotransferase: serC (EGQ50_02835).
3. O-Phospho-L-serine => L-Serine. O-Phospho-L-serine + H2O <=> L-Serine + Orthophosphate (R00582, EC 3.1.3.3). Catalysed by phosphoserine phosphatase: EGQ50_00340.

## Further reactions
- L-Aspartate => 4-Phospho-L-aspartate. ATP + L-Aspartate <=> ADP + 4-Phospho-L-aspartate (R00480, EC 2.7.2.4). Catalysed by aspartate kinase: EGQ50_02360.
- 4-Phospho-L-aspartate => L-Aspartate 4-semialdehyde. L-Aspartate 4-semialdehyde + Orthophosphate + NADP+ <=> 4-Phospho-L-aspartate + NADPH + H+ (R02291, EC 1.2.1.11). Catalysed by aspartate-semialdehyde dehydrogenase: EGQ50_02295.
- L-Serine => Pyruvate. L-Serine <=> Pyruvate + Ammonia (R00220, EC 4.3.1.17). Catalysed by L-serine dehydratase: EGQ50_01450.
- L-Serine => Phosphatidylserine. CDP-diacylglycerol + L-Serine <=> CMP + Phosphatidylserine (R01800, EC 2.7.8.8). Catalysed by CDP-diacylglycerol---serine O-phosphatidyltransferase: pssA (EGQ50_01305).
- 2-Phospho-D-glycerate <=> 3-Phospho-D-glycerate (R01518, EC 5.4.2.12). Catalysed by 2,3-bisphosphoglycerate-independent phosphoglycerate mutase: EGQ50_00555.

## Modules complete in this genome
- Glycine cleavage system (M00621)
